A KEGG organism pathway
Organism: Neisseria mucosa ATCC 19696 (Prokaryotes > Bacteria > Betaproteobacteria > Neisseria)
The steps and any description are KEGG's general ones. This genome's genes are matched to them by orthology.

[Genes]
mutS (NM96_11845): DNA mismatch repair protein MutS [K03555]
NM96_06095: DNA mismatch repair endonuclease MutL [K03572]
uvrD (NM96_00675): DNA helicase II [K03657; EC 5.6.2.4]
NM96_02450: exodeoxyribonuclease VII large subunit [K03601; EC 3.1.11.6]
NM96_11720: exodeoxyribonuclease VII small subunit [K03602; EC 3.1.11.6]
recJ (NM96_07745): single-stranded-DNA-specific exonuclease RecJ [K07462; EC 3.1.-.-]
NM96_03580: single-stranded DNA-binding protein [K03111]
NM96_00725: DNA polymerase III subunit alpha [K02337; EC 2.7.7.7]
NM96_00010: DNA polymerase III subunit beta [K02338; EC 2.7.7.7]
NM96_00825: DNA polymerase III subunit gamma/tau [K02343; EC 2.7.7.7]
NM96_00035: DNA polymerase III subunit delta [K02340; EC 2.7.7.7]
holB (NM96_07075): DNA polymerase III subunit delta' [K02341; EC 2.7.7.7]
dnaQ (NM96_02940): DNA polymerase III subunit epsilon [K02342; EC 2.7.7.7]
NM96_06765: DNA polymerase III subunit epsilon [K02342; EC 2.7.7.7]
NM96_05960: DNA polymerase III subunit chi [K02339; EC 2.7.7.7]
NM96_07775: DNA ligase (NAD(+)) LigA [K01972; EC 6.5.1.2]

Name of this pathway: Mismatch repair - Neisseria mucosa ATCC 19696
KEGG pathway nmj03430
Class: Genetic Information Processing > Replication and repair
